metannogen (qiqiguana/candor): Glycerolipid metabolism
Organism: an organism or community that the file does not name
18 reactions.
The model file names no subsystems; reactions are grouped by the subsystem or pathway that their identifiers have in BiGG, VMH, KEGG or MetaCyc, so a group may be only a fragment of its pathway.

1. Triacylglycerol_acylhydrolase (R02250_HR01235_cyto)
   Triacylglycerol + H2O → 1,2 Diacyl sn glycerol + Fatty_acid  (cytosol)

2. 1 acylglycerol acylhydrolase (R01351_HR00806_cyto)
   1_Acylglycerol + H2O ⇌ Glycerol + Fatty_acid  (cytosol)

3. ATP:glycerol 3 phosphotransferase (R00847_HR00522_cyto)
   ATP + Glycerol ⇌ ADP + sn Glycerol 3 phosphate  (cytosol)

4. acyl CoA:sn glycerol 3 phosphate 1 O acyltransferase (R00851_HR00525_cyto)
   Acyl_CoA + sn Glycerol 3 phosphate ⇌ 1 Acyl sn glycerol 3 phosphate + CoA  (cytosol)

5. acyl CoA:1 acyl sn glycerol 3 phosphate 2 O acyltransferase (R02241_HR01233_cyto)
   Phosphatidate + CoA ⇌ 1 Acyl sn glycerol 3 phosphate + Acyl_CoA  (cytosol)

6. 2,3 Dehydroacyl CoA:2 acylglycerol O acyltransferase (R03756_HR01825_cyto)
   Acyl_CoA + 1_Acylglycerol ⇌ CoA + 1,2 Diacyl sn glycerol  (cytosol)

7. 1,2 Diacyl sn glycerol 3 phosphate phosphohydrolase (R02239_HR01231_cyto)
   Phosphatidate + H2O ⇌ 1,2 Diacyl sn glycerol + Orthophosphate  (cytosol)

8. ATP:1,2 diacylglycerol 3 phosphotransferase (R02240_HR01232_cyto)
   ATP + 1,2 Diacyl sn glycerol ⇌ ADP + Phosphatidate  (cytosol)

9. Glycerol:NADP+_oxidoreductase (R01041_HR00625_cyto)
   Glycerol + NADP+ ⇌ D_Glyceraldehyde + NADPH + H+  (cytosol)

10. D Glyceraldehyde:NAD+ oxidoreductase (R01752_HR00985_cyto)
   D_Glyceraldehyde + NAD+ + H2O ⇌ D_Glycerate + NADH + H+  (cytosol)

11. ATP:glycerol 3 phosphotransferase (R00847_HR00522_mito)
   ATP + Glycerol ⇌ ADP + sn Glycerol 3 phosphate  (mitochondrium)

12. acyl CoA:sn glycerol 3 phosphate 1 O acyltransferase (R00851_HR00525_mito)
   Acyl_CoA + sn Glycerol 3 phosphate ⇌ 1 Acyl sn glycerol 3 phosphate + CoA  (mitochondrium)

13. ATP:glycerone_phosphotransferase (R01011_HR00610_cyto)
   ATP + Glycerone ⇌ ADP + Glycerone_phosphate  (cytosol)

14. Glycerol:NADP+_oxidoreductase (R01041_HR00625_mito)
   Glycerol + NADP+ ⇌ D_Glyceraldehyde + NADPH + H+  (mitochondrium)

15. D Glyceraldehyde:NAD+ oxidoreductase (R01752_HR00985_mito)
   D_Glyceraldehyde + NAD+ + H2O ⇌ D_Glycerate + NADH + H+  (mitochondrium)

16. acyl CoA:1,2 diacyl sn glycerol O acyltransferase (R02251_HR01236_cyto)
   Triacylglycerol + CoA → 1,2 Diacyl sn glycerol + Acyl_CoA  (cytosol)

17. acyl CoA:sn glycerol 3 phosphate 1 O acyltransferase (R00851_HR00525_micro)
   Acyl_CoA + sn Glycerol 3 phosphate ⇌ 1 Acyl sn glycerol 3 phosphate + CoA  (microsome)

18. acyl CoA:sn glycerol 3 phosphate 1 O acyltransferase (R00851_HR00525_peroxy)
   Acyl_CoA + sn Glycerol 3 phosphate ⇌ 1 Acyl sn glycerol 3 phosphate + CoA  (peroxysome)